AGORA2 Escherichia coli 0 1288: Glutathione metabolism
Organism: Escherichia coli 0 1288
12 reactions and 24 genes.

reaction | equation | compartment | EC | gene rule | PMID
Alanyl Aminopeptidase (Cys-Gly) | L-cysteinylglycine + H2O => L-cysteine + Glycine | cytosol | 3.4.11.1, 3.4.11.2, 3.4.11.23, 3.4.13.-, 3.4.13.18 | (BC06_RS21495 or WP_001018194.1) or BC06_RS00875 or BC06_RS10700 or BC06_RS18080 or BC06_RS21005 or BC06_RS18600 or (WP_000133591.1 or BC06_RS09835) or (BC06_RS18600 or BC06_RS00665) | -
Gamma-Glutamylcysteine Synthetase | ATP + L-cysteine + L-glutamate => ADP + gamma-L-Glutamyl-L-cysteine + H+ + phosphate | cytosol | 6.3.2.2 | WP_000611804.1 or WP_001130617.1 or BC06_RS09235 | -
Glutathione Synthetase | ATP + gamma-L-Glutamyl-L-cysteine + Glycine => ADP + Reduced glutathione + H+ + phosphate | cytosol | 6.3.2.3 | WP_000593273.1 or BC06_RS07850 | -
Glutathione: 15-HPETE oxidoreductase | 15(S)-HPETE(1-) + 2 Reduced glutathione <=> Oxidized glutathione + H2O + (15S)-15-Hydroxy-5,8,11-cis-13-trans-eicosatetraenoate | cytosol | - | WP_001154187.1 or BC06_RS14240 | -
glutathione disulfide reductase | 2 Reduced glutathione + NADP+ <=> Oxidized glutathione + H+ + NADPH | cytosol | 1.8.1.7 | WP_000160808.1 or BC06_RS05180 | -
Glutathione Peroxidase | 2 Reduced glutathione + Hydrogen peroxide => Oxidized glutathione + 2 H2O | cytosol | 1.11.1.9 | (WP_001154187.1 or BC06_RS14240) or (BC06_RS14240 or WP_001154187.1) | -
Glutathione:poly(4-glutamyl-cysteinyl)glycine 4-glutamylcysteinyltransferase | (gamma-Glutamylcysteine)n-glycine + Reduced glutathione <=> [Glu(-Cys)]n+1-Gly + Glycine | cytosol | - | WP_000595073.1 | -
5-Oxoproline Amidohydrolase (ATP-Hydrolysing) (Ir) | 5-oxoprolinate + ATP + 2 H2O => ADP + L-glutamate + H+ + phosphate | cytosol | 3.5.2.9 | BC06_RS07895 or WP_000105566.1 | -
(5-Glutamyl)-peptide:amino-acid 5-glutamyltransferase | L-3-Cyanoalanine + L-glutamate + H+ <=> gamma-Glutamyl-beta-cyanoalanine + H2O | cytosol | 2.3.2.2 | BC06_RS05430 | -
(5-Glutamyl)-peptide:amino-acid 5-glutamyltransferase | L-3-Cyanoalanine + L-glutamate + 2 H+ => gamma-Glutamyl-3-aminopropiononitrile + CO2 + H2O | cytosol | 2.3.2.2 | BC06_RS05430 | -
Gamma-glutamyltransferase | L-cysteinylglycine + L-glutamate => Reduced glutathione + H2O | cytosol | 2.3.2.2 | BC06_RS05430 | -
trypanothione:hydroperoxide oxidoreductase | N1,N8-Bis(glutathionyl)spermidine + Hydroperoxide <=> H2O + ROH + Trypanothione disulfide | cytosol | - | WP_001068682.1 | -